Tropane, piperidine and pyridine alkaloid biosynthesis in Wolbachia endosymbiont of Drosophila simulans wNo
Subsystem of Path2Models BMID000000142654, a genome-scale metabolic model of Wolbachia endosymbiont of Drosophila simulans wNo. It holds 2 reactions and 1 gene.
The model assigns no subsystems; reactions are grouped by the KEGG pathway of their KEGG reaction, so a group may be only a fragment of its pathway. Arrows are two-way because the pipeline did not curate directions.

reaction | equation | compartment | EC | gene rule | PMID
L-Phenylalanine:2-oxoglutarate aminotransferase | 2-oxoglutarate + L-phenylalanine <=> keto-phenylpyruvate + L-glutamate | intracellular | 2.6.1.1, 2.6.1.24, 2.6.1.42, 2.6.1.5, 2.6.1.57, 2.6.1.58, 2.6.1.60, 2.6.1.7, 2.6.1.9 | wNo_04980 | -
L-phenylalanine:pyruvate aminotransferase | pyruvate + L-phenylalanine <=> keto-phenylpyruvate + L-alanine zwitterion | intracellular | 2.6.1.58 | wNo_04980 | -